SRR9222511.asm1 (Gibbons-Lab/2021_microbiome_course_data): Aromatic Compounds Degradation, B Ketoadipate pathway
Organism: an organism or community that the file does not name
5 reactions.
The model file names no subsystems; reactions are grouped by the subsystem or pathway that their identifiers have in BiGG, VMH, KEGG or MetaCyc, so a group may be only a fragment of its pathway.

- 4-Hydroxybenzoate + H+ + NADPH + O2 => 3,4-Dihydroxybenzoate + H2O + NADP+ in the cytosol. 4 hydroxybenzoate NADPHoxygen oxidoreductase  3 hydroxylating (EC 1.14.13.2, 1.14.13.33), no gene assigned. Rhea 19477, 19478; KEGG R01298; MetaNetX MNXR95009.
- 3,4-Dihydroxybenzoate + O2 => Cis,cis-Butadiene-1,2,4-tricarboxylate + 2 H+ in the cytosol. Protocatechuate 3 4 dioxygenase (EC 1.13.11.3), no gene assigned. Rhea 10084, 10085; KEGG R01631; MetaNetX MNXR102399.
- Cis,cis-Butadiene-1,2,4-tricarboxylate + H+ => 4-Carboxymuconolactone in the cytosol. 3 carboxy cis cis muconate cycloisomerase (EC 5.5.1.2), no gene assigned. Rhea 23656, 23657; KEGG R03307; MetaNetX MNXR101765.
- 5-Oxo-4,5-dihydrofuran-2-acetate + H2O => 3-Oxoadipate + H+ in the cytosol. 3-oxoadipate enol-lactone hydrolase (EC 3.1.1.24), no gene assigned. Rhea 10184, 10185; KEGG R02991; MetaNetX MNXR102247.
- 3-Oxoadipate + Succinyl-CoA => 3-Oxoadipyl-CoA + Succinate in the cytosol. 3-oxoadipate CoA-transferase (EC 2.8.3.6), no gene assigned. Rhea 12048, 12049; KEGG R02990; MetaNetX MNXR94940.